Cardiolipin Biosynthesis CL(i-12:0/i-12:0/23:0/23:0) (SMP0376001)

Organism: Homo sapiens
Category: Metabolite Pathway / Metabolic

Summary:
Cardiolipin (CL) is an important component of the inner mitochondrial membrane where it constitutes about 20% of the total lipid composition. It is essential for the optimal function of numerous enzymes that are involved in mitochondrial energy metabolism (Wikipedia). Cardiolipin biosynthesis occurs mainly in the mitochondria, but there also exists an alternative synthesis route for CDP-diacylglycerol that takes place in the endoplasmic reticulum. This second route may supplement this pathway. All membrane-localized enzymes are coloured dark green in the image. First, dihydroxyacetone phosphate (or glycerone phosphate) from glycolysis is used by the cytosolic enzyme glycerol-3-phosphate dehydrogenase [NAD(+)] to synthesize sn-glycerol 3-phosphate. Second, the mitochondrial outer membrane enzyme glycerol-3-phosphate acyltransferase esterifies an acyl-group to the sn-1 position of sn-glycerol 3-phosphate to form 1-acyl-sn-glycerol 3-phosphate (lysophosphatidic acid or LPA). Third, the enzyme 1-acyl-sn-glycerol-3-phosphate acyltransferase converts LPA into phosphatidic acid (PA or 1,2-diacyl-sn-glycerol 3-phosphate) by esterifying an acyl-group to the sn-2 position of the glycerol backbone. PA is then transferred to the inner mitochondrial membrane to continue cardiolipin synthesis. Fourth, magnesium-dependent phosphatidate cytidylyltransferase catalyzes the conversion of PA into CDP-diacylglycerol. Fifth, CDP-diacylglycerol--glycerol-3-phosphate 3-phosphatidyltransferase synthesizes phosphatidylglycerophosphate (PGP). Sixth, phosphatidylglycerophosphatase and protein-tyrosine phosphatase dephosphorylates PGP to form phosphatidylglycerol (PG). Last, cardiolipin synthase catalyzes the synthesis of cardiolipin by transferring a phosphatidyl group from a second CDP-diacylglycerol to PG. It requires a divalent metal cation cofactor.

Reactions among these elements:
1. Dihydroxyacetone phosphate + NADH => Glycerol 3-phosphate + NAD; enzyme: Glycerol-3-phosphate dehydrogenase [NAD(+)], cytoplasmic (GPD1)
2. Isododecanoyl-CoA + Glycerol 3-phosphate => Coenzyme A + LysoPA(i-12:0/0:0); enzyme: Glycerol-3-phosphate acyltransferase (GPAM)
3. LysoPA(i-12:0/0:0) + Isododecanoyl-CoA => PA(i-12:0/i-12:0) + Coenzyme A; enzyme: 1-Acyl-sn-glycerol-3-phosphate acyltransferase epsilon (AGPAT5)
4. Cytidine triphosphate + PA(i-12:0/i-12:0) => Pyrophosphate + CDP-DG(i-12:0/i-12:0); enzyme: Phosphatidate cytidylyltransferase 2 (CDS2)
5. CDP-DG(i-12:0/i-12:0) + Glycerol 3-phosphate => PGP(i-12:0/i-12:0) + Cytidine monophosphate; enzyme: CDP-diacylglycerol--glycerol-3-phosphate 3-phosphatidyltransferase, mitochondrial (PGS1)

Proteins:
Glycerol-3-phosphate dehydrogenase [NAD(+)], cytoplasmic (GPD1, P21695); 1-Acyl-sn-glycerol-3-phosphate acyltransferase epsilon (AGPAT5, Q9NUQ2); Phosphatidate cytidylyltransferase 2 (CDS2, O95674); CDP-diacylglycerol--glycerol-3-phosphate 3-phosphatidyltransferase, mitochondrial (PGS1, Q32NB8); Phosphatidylglycerophosphatase and protein-tyrosine phosphatase 1 (PTPMT1, Q8WUK0); Cardiolipin synthase (CRLS1, Q9UJA2); Glycerol-3-phosphate acyltransferase

Genes in the diagram:
GPAM

Metabolites:
CDP-DG(i-12:0/i-12:0); Coenzyme A; Cytidine monophosphate; Cytidine triphosphate; Dihydroxyacetone phosphate; Glycerol 3-phosphate; Hydrogen Ion; Isododecanoyl-CoA; LysoPA(i-12:0/0:0); NAD; NADH; PA(i-12:0/i-12:0); PG(16:0/16:0); PGP(i-12:0/i-12:0); Phosphate; Pyrophosphate; Water

References:
PMID 16678169, PMID 21173190, PMID 22409430, PMID 18238778, PMID 24549054, PMID 7772607, PMID 14702039, PMID 17974005